One subsystem of AGORA2 Streptococcus mutans DSM 20523, a genome-scale metabolic model of Streptococcus mutans DSM 20523, version 2.01: 6 reactions and 6 genes.

1. ATP:1D-Myo-Inositol-1, 3, 4, 6-Tetrakisphosphate 5-Phosphotransferase, EC 2.7.1.140
   ATP + myo-inositol 1,3,4,6-tetrakisphosphate(8-) → ADP + H+ + myo-inositol 1,3,4,5,6-pentakisphosphate(10-)  (cytosol)
   Genes: lacC [WP_002273847.1] or B093_RS0103585 or B093_RS0107625

2. myo-Inositol-hexakisphosphate 6-phosphohydrolase
   H2O + myo-inositol hexakisphosphate(12-) ⇌ myo-inositol 1,3,4,5,6-pentakisphosphate(10-) + phosphate  (cytosol)
   Genes: B093_RS0105980

3. Myo-Inositol 1-Phosphatase, EC 3.1.3.25
   H2O + 1D-myo-inositol 1-phosphate(2-) → myo-inositol + phosphate  (cytosol)
   Genes: B093_RS0105400

4. Myo-Inositol 3-Phosphatase, EC 3.1.3.25
   H2O + 1D-myo-inositol 3-phosphate(2-) → myo-inositol + phosphate  (cytosol)
   Genes: B093_RS0105400

5. Myo-Inositol 4-Phosphatase, EC 3.1.3.25
   H2O + 1D-myo-inositol 4-phosphate(2-) → myo-inositol + phosphate  (cytosol)
   Genes: B093_RS0105400

6. ATP:1-phosphatidyl-1D-myo-inositol-4-phosphate 5-phosphotransferase
   ATP + 1-phosphatidyl-1D-myo-inositol 4-phosphate(3-) ⇌ ADP + H+ + phosphatidylinositol 4,5-bisphosphate  (cytosol)
   Genes: I6L88_RS05300 [WP_002264792.1]

Subsystem: Inositol phosphate metabolism